Citrate cycle (TCA cycle) - Synechococcus elongatus PCC6301
KEGG pathway syc00020
Organism: Synechococcus elongatus PCC6301 (Prokaryotes > Bacteria > Cyanobacteriota > Synechococcus)
The steps and any description are KEGG's general ones. This genome's genes are matched to them by orthology.
Class: Metabolism > Carbohydrate metabolism

The citrate cycle (TCA cycle, Krebs cycle) is an important aerobic pathway for the final steps of the oxidation of carbohydrates and fatty acids. The cycle starts with acetyl-CoA, the activated form of acetate, derived from glycolysis and pyruvate oxidation for carbohydrates and from beta oxidation of fatty acids. The two-carbon acetyl group in acetyl-CoA is transferred to the four-carbon compound of oxaloacetate to form the six-carbon compound of citrate. In a series of reactions two carbons in citrate are oxidized to CO2 and the reaction pathway supplies NADH for use in the oxidative phosphorylation and other metabolic processes. The pathway also supplies important precursor metabolites including 2-oxoglutarate. At the end of the cycle the remaining four-carbon part is transformed back to oxaloacetate. According to the genome sequence data, many organisms seem to lack genes for the full cycle, but contain genes for specific segments.

## Citrate cycle, first carbon oxidation, oxaloacetate => 2-oxoglutarate (module M00010, complete in this genome)
(1) Oxaloacetate + Acetyl-CoA <=> Citrate. Citrate + CoA <=> Acetyl-CoA + H2O + Oxaloacetate (R00351, EC 2.3.3.5). Catalysed by 2-methylcitrate synthase: gltA (syc0912_d).
(2) Citrate <=> Isocitrate. Citrate <=> cis-Aconitate + H2O (R01325, EC 4.2.1.3). Catalysed by aconitate hydratase 2 / 2-methylisocitrate dehydratase: acnB (syc0637_d). Then: Isocitrate <=> cis-Aconitate + H2O (R01900, EC 4.2.1.3). Catalysed by aconitate hydratase 2 / 2-methylisocitrate dehydratase: acnB. Alternatively: Citrate <=> Isocitrate (R01324, EC 4.2.1.3). Catalysed by aconitate hydratase 2 / 2-methylisocitrate dehydratase: acnB.
(3) Isocitrate => 2-Oxoglutarate. Isocitrate + NADP+ <=> Oxalosuccinate + NADPH + H+ (R01899, EC 1.1.1.42). Catalysed by isocitrate dehydrogenase: icd (syc2372_d). Then: Oxalosuccinate <=> 2-Oxoglutarate + CO2 (R00268, EC 1.1.1.42). Catalysed by isocitrate dehydrogenase: icd. Alternatively: Isocitrate + NADP+ <=> 2-Oxoglutarate + CO2 + NADPH + H+ (R00267, EC 1.1.1.42). Catalysed by isocitrate dehydrogenase: icd.

## Pyruvate oxidation, pyruvate => acetyl-CoA (module M00307, complete in this genome)
(1) Pyruvate + Thiamin diphosphate => 2-(alpha-Hydroxyethyl)thiamine diphosphate. Pyruvate + Thiamin diphosphate <=> 2-(alpha-Hydroxyethyl)thiamine diphosphate + CO2 (R00014, EC 1.2.4.1). Catalysed by pyruvate dehydrogenase E1 component subunit alpha: pdhA (syc2150_c); pyruvate dehydrogenase E1 component subunit beta: pdhB (syc1362_d).
(2) 2-(alpha-Hydroxyethyl)thiamine diphosphate + Enzyme N6-(lipoyl)lysine <=> [Dihydrolipoyllysine-residue acetyltransferase] S-acetyldihydrolipoyllysine + Thiamin diphosphate (R03270, EC 1.2.4.1). Catalysed by pyruvate dehydrogenase E1 component subunit alpha: pdhA; pyruvate dehydrogenase E1 component subunit beta: pdhB.
(3) [Dihydrolipoyllysine-residue acetyltransferase] S-acetyldihydrolipoyllysine <=> Acetyl-CoA + Enzyme N6-(dihydrolipoyl)lysine. Acetyl-CoA + Enzyme N6-(dihydrolipoyl)lysine <=> CoA + [Dihydrolipoyllysine-residue acetyltransferase] S-acetyldihydrolipoyllysine (R02569, EC 2.3.1.12). Catalysed by pyruvate dehydrogenase E2 component (dihydrolipoyllysine-residue acetyltransferase): pdhC (syc0481_c).
- Alternative to steps 1-3: Pyruvate => Acetyl-CoA. Pyruvate + CoA + NAD+ <=> Acetyl-CoA + CO2 + NADH + H+ (R00209, EC 1.2.1.104). Catalysed by pyruvate dehydrogenase E1 component subunit alpha: pdhA; pyruvate dehydrogenase E1 component subunit beta: pdhB; dihydrolipoyl dehydrogenase: phdD (syc0352_d); pyruvate dehydrogenase E2 component (dihydrolipoyllysine-residue acetyltransferase): pdhC. Alternatively: 2 Reduced ferredoxin + Acetyl-CoA + CO2 + 2 H+ <=> 2 Oxidized ferredoxin + Pyruvate + CoA (R01196, EC 1.2.7.1). Catalysed by pyruvate-ferredoxin/flavodoxin oxidoreductase: nifJ (syc1721_c). Alternatively: Pyruvate + CoA + Oxidized flavodoxin <=> Acetyl-CoA + CO2 + Reduced flavodoxin (R10866, EC 1.2.8.1). Catalysed by pyruvate-ferredoxin/flavodoxin oxidoreductase: nifJ.
(4) Enzyme N6-(dihydrolipoyl)lysine <=> Enzyme N6-(lipoyl)lysine. Enzyme N6-(dihydrolipoyl)lysine + NAD+ <=> Enzyme N6-(lipoyl)lysine + NADH + H+ (R07618, EC 1.8.1.4). Catalysed by dihydrolipoyl dehydrogenase: phdD.

## Citrate cycle (TCA cycle, Krebs cycle) (module M00009, partly present)
(1) Acetyl-CoA + Oxaloacetate <=> Citrate. Reaction R00351 (gltA), as in step 1 of module M00010.
(2) Citrate <=> Isocitrate. Reaction R01325 (acnB), as in step 2 of module M00010. Then: Reaction R01900 (acnB), as in step 2 of module M00010. Alternatively: Reaction R01324 (acnB), as in step 2 of module M00010.
(3) Isocitrate => 2-Oxoglutarate. Reaction R01899 (icd), as in step 3 of module M00010. Then: Reaction R00268 (icd), as in step 3 of module M00010. Alternatively: Reaction R00267 (icd), as in step 3 of module M00010.
(4) 2-Oxoglutarate + Enzyme N6-(lipoyl)lysine => [Dihydrolipoyllysine-residue succinyltransferase] S-succinyldihydrolipoyllysine. Reaction R00621 then R03316 or R01700. No gene is listed for this step.
(5) [Dihydrolipoyllysine-residue succinyltransferase] S-succinyldihydrolipoyllysine <=> Succinyl-CoA + Enzyme N6-(dihydrolipoyl)lysine. Reaction R02570. No gene is listed for this step.
(6) Enzyme N6-(dihydrolipoyl)lysine <=> Enzyme N6-(lipoyl)lysine. Reaction R07618 (phdD), as in step 4 of module M00307.
(7) Succinyl-CoA <=> Succinate. Reaction R00405 or R00432 or R00727 or R10343. No gene is listed for this step.
(8) Succinate <=> Fumarate. Quinone + Succinate <=> Hydroquinone + Fumarate (R02164, EC 1.3.5.1). Catalysed by succinate dehydrogenase flavoprotein subunit: sdhA (syc0884_d); succinate dehydrogenase iron-sulfur subunit: sdhB (syc2519_d); succinate dehydrogenase cytochrome b subunit: syc1199_d.
(9) Fumarate <=> (S)-Malate. (S)-Malate <=> Fumarate + H2O (R01082, EC 4.2.1.2). Catalysed by fumarate hydratase, class II: syc0538_d.
(10) (S)-Malate => Oxaloacetate. Reaction R00342 or R00361. No gene is listed for this step.

## Compounds on the reference map, across all species
Pyruvate; Acetyl-CoA; 2-Oxoglutarate; Oxaloacetate; Succinate; Thiamin diphosphate; Phosphoenolpyruvate; Succinyl-CoA; Fumarate; (S)-Malate; Citrate; Isocitrate; cis-Aconitate; 2-(alpha-Hydroxyethyl)thiamine diphosphate; Oxalosuccinate; 3-Carboxy-1-hydroxypropyl-ThPP; Enzyme N6-(lipoyl)lysine; Enzyme N6-(dihydrolipoyl)lysine; [Dihydrolipoyllysine-residue succinyltransferase] S-succinyldihydrolipoyllysine; [Dihydrolipoyllysine-residue acetyltransferase] S-acetyldihydrolipoyllysine

## Modules complete in this genome
- Citrate cycle, first carbon oxidation, oxaloacetate => 2-oxoglutarate (M00010)
- Pyruvate oxidation, pyruvate => acetyl-CoA (M00307)

## Related pathways
- Glycolysis / Gluconeogenesis; Ascorbate and aldarate metabolism; Fatty acid biosynthesis; Fatty acid degradation; Oxidative phosphorylation; Arginine biosynthesis; Alanine, aspartate and glutamate metabolism; Valine, leucine and isoleucine degradation; Tyrosine metabolism; D-Amino acid metabolism; Glyoxylate and dicarboxylate metabolism
